Exchange/demand reaction in Escherichia coli str K 12 substr W3110
Subsystem of AGORA2 Escherichia coli str K 12 substr W3110, a genome-scale metabolic model of Escherichia coli str K 12 substr W3110, version 2.01. It holds 577 reactions and 102 genes.

- ATP + H2O => ADP + H+ + phosphate in the cytosol. Demand for ATP, Cytosolic, no gene assigned.
- => DNA replication in the cytosol. DNA replication, encoded by unknown genes and Y75_RS21175 and unknown gene and Y75_RS03325 and Y75_RS15765 and Y75_RS12670 and Y75_RS18635 and Y75_RS06700 and Y75_RS02420 and Y75_RS05750 and Y75_RS18650 and Y75_RS18055 and Y75_RS11725 and Y75_RS15710 and Y75_RS17425 and Y75_RS15965 and unknown genes and Y75_RS00930 and Y75_RS18640.
- => Protein biosynthesis in the cytosol. Protein biosynthesis, encoded by Y75_RS20770 and (Y75_RS20780 or Y75_RS01530) and Y75_RS13650 and Y75_RS20685 and Y75_RS04650 and Y75_RS20750 and Y75_RS20740 and Y75_RS09040 and Y75_RS17170 and Y75_RS20790 and Y75_RS16790 and Y75_RS20715 and Y75_RS18630 and Y75_RS18995 and Y75_RS20805 and Y75_RS20690 and Y75_RS20680 and Y75_RS08625 and Y75_RS12600 and Y75_RS20760 and Y75_RS20570 and Y75_RS15960 and Y75_RS13665 and Y75_RS16460 and Y75_RS17165 and Y75_RS20765 and Y75_RS19410 and Y75_RS20675 and Y75_RS00125 and Y75_RS20695 and Y75_RS22205 and Y75_RS19405 and Y75_RS21940 and Y75_RS13160 and Y75_RS00855 and Y75_RS20670 and Y75_RS20700 and Y75_RS03335 and unknown gene and Y75_RS00110 and Y75_RS20735 and Y75_RS16565 and Y75_RS17160 and Y75_RS20730 and Y75_RS09025 and Y75_RS04840 and Y75_RS11090 and unknown gene and Y75_RS00950 and Y75_RS09030 and Y75_RS20785 and Y75_RS20745 and Y75_RS21925 and Y75_RS20565 and Y75_RS20755 and Y75_RS16795 and Y75_RS20710 and Y75_RS20840 and Y75_RS21935 and Y75_RS19000 and Y75_RS20725 and unknown gene and Y75_RS09055 and Y75_RS14065 and Y75_RS09045 and Y75_RS20795 and Y75_RS02695 and unknown gene and Y75_RS20705 and (Y75_RS17420 or Y75_RS01535) and (Y75_RS15065 or Y75_RS21555) and Y75_RS09895 and Y75_RS05700 and Y75_RS16560 and Y75_RS20350 and Y75_RS09845 and Y75_RS20720.
- => RNA transcription in the cytosol. RNA transcription, encoded by Y75_RS20800 and Y75_RS15915 and Y75_RS15970 and Y75_RS17150 and Y75_RS17155 and unknown gene and Y75_RS13440 and Y75_RS16480 and unknown gene and Y75_RS12215 and unknown gene and Y75_RS13655 and Y75_RS18625.
Boundary reactions, cytosol, leaves the system: 4-Hydroxy-benzyl alcohol; 5-deoxyribose; 5-Methylthio-D-ribose; S-Adenosyl-4-methylthio-2-oxobutanoate; glycolaldehyde; Hydroquinone; Sodium; Biotin; 5-Deoxyadenosine; glycine betaine; KDO(2)-lipid IV(A) with laurate; [ThiS protein].
Boundary reactions, cytosol, both ways: 4,5-dihydroxy-2,3-pentanedione; Produced biomass; Peptidoglycan polymer (n-1 subunits); 5,6-Dimethylbenzimidazole; Sulfur; Thiocarboxy-[ThiS protein].
Boundary reactions, extracellular space, both ways: (S)-propane-1,2-diol; 1,5-Diaminopentane; 1-hydroxy S-ibuprofen; 1-hydroxy S-ibuprofen-glucuronide; 1-OH-midazolam-glucuronide; 1-OH-midazolam; 2-Dehydro-3-deoxy-D-gluconate; 2-Demethylmenaquinone 8; 2-hydroxy-atorvastatin-acid / ortho-hydroxy-atorvastatin acid; 2-hydroxy-atorvastatin-acyl-glucuronide; 2-hydroxy-atorvastatin-lactone / ortho-hydroxy-atorvastatin lactone; 2-hydroxy-atorvastatin-lactone-glucuronide; 2-hydroxy-S-ibuprofen; 2-hydroxy S-ibuprofen-glucuronide; 2-Oxobutanoate; 2-Hydroxycarbamazepine; 2-Hydroxy Carbamazepine Glucuronide; 2-Hydroxymetronidazole; 2-Hydroxymetronidazole Glucuronide; 3-hydroxy S-ibuprofen; 3-hydroxy S-ibuprofen-glucuronide; 3-methoxy-acetaminophen; 3-Hydroxycarbamazepine; 3-Hydroxy Carbamazepine Glucuronide; 3-Hydroxydesloratadine; 3-Hydroxydesloratadine Glucuronide; 3-Hydroxy N-Desethylamiodarone (3-Hydroxy_MDEA) (M8); 3-Hydroxy N-Desethylamiodarone Glucuronide (3-Hydroxy_MDEA_Glc) (M15); 3-Hydroxymorphinan; 3-Hydroxymorphinan O-Glucuronide; 4-Aminobutanoate; 4-Aminobenzoate; 4-Dehydroxytempol; 4-Dehydroxytempol 1-O-Glucuronide; 4-OH-midazolam-glucuronide; 4-Hydroxydiclofenac; 4-Hydroxydiclofenac Glucuronide; 4-Hydroxybenzyl Ketoprofen; 4-Hydroxybenzyl Ketoprofen Glucuronide; 4-Hydroxy Levamisole (M1); 4-Hydroxy Levamisole Glucuronide; 4-Hydroxymethamphetamine; 4-Hydroxymethamphetamine Glucuronide; 4-Hydroxypropanolol; 4-Hydroxypropranolol Glucuronide; 4-Hydroxytriazolam; 4-Hydroxy Triazolam Glucuronide; 4-Hydroxyvoriconazole; 4-Hydroxyvoriconazole Glucuronide; 4-OH-midazolam; 5-Aminosalicylic Acid (Mesalamine); 5-Fluorouracil; 5-Methyltetrahydrofolate; 5-Hydroxy-Sulfapyridine; 5-Hydroxy-Sulfapyridine-O-Glucuronide; 5-hydroxy-fluvastatin; 5-hydroxy-fluvastatin-glucuronide; 6-beta-OH-gliclazide; 6-beta-OH-gliclazide-glucuronide; 6-hydroxy-fluvastatin; 6-hydroxy-fluvastatin-glucuronide; 7-Aminoclonazepam; 7-beta-OH-gliclazide; 7-beta-OH-gliclazide-glucuronide; 7-Dehydrochenodeoxycholate; 3alpha,12alpha-Dihydroxy-7-oxo-5beta-cholanate; 7-hydroxy-Efavirenz; 7-hydroxy-Efavirenz Glucuronide; 8,14-Dihydroxyefavirenz; 8,14-Dihydroxyefavirenz Glucuronide; 8-hydroxy-Efavirenz; 8-hydroxy-Efavirenz Glucuronide; chenodeoxycholate; L-cysteate(1-); N-Hydroxylated Phenacetin; N-Hydroxylated Phenacetin Glucuronide; R-6-Hydroxywarfarin; R-6-Hydroxywarfarin Glucuronate; R-7-Hydroxywarfarin; R-7-Hydroxy Warfarin Glucuronate; R-8-Hydroxywarfarin; R-8-Hydroxywarfarin Glucuronate; S-4-Hydroxywarfarin; S-4-Hydroxywarfarin Glucuronate; S-6-Hydroxywarfarin; S-6-Hydroxywarfarin Glucuronate; Acetate; N-Acetyl-5-Aminosalicylic Acid; Acetyl 4-Aminobenzoylglycine; Acetyl 4-Aminobenzoylglycine Glucuronide; Acetoacetate; Acetaldehyde; N-acetyl-D-glucosamine; N-Acetylisoniazid; acetaminophen/ paracetamol; Acetaminophen Glucuronide; Acetaminophen glucuronide; N-acetylneuraminate; Adenosine; Adenosylcobalamin; 2-Oxoglutarate; D-alanine; L-alanine; L-alanyl-L-aspartate; L-alanyl-L-glutamine; L-alanyl-L-glutamate; L-alanylglycine; L-alanyl-L-histidine; L-alanyl-L-leucine; L-alanyl-L-threonine; Allantoin; 4-Hydroxyalprazolam; 4-Hydroxyalprazolam Glucuronide; Alpha-Hydroxyalprazolam; Alpha-Hydroxyalprazolam Glucuronide; Desmethylalfentanil (AM14); Desmethylalfentanil Glucuronide (AM14 Glucuronide); AM1c (cyclosporine); AM1c-glucuronide (cyclosporine); N-(4-Hydroxyphenyl)Propanamide (AM5); N-(4-Hydroxyphenyl)Propanamide Glucuronide (AM5 Glucuronide); Desmethylnoralfentanil (AM6); Desmethylnoralfentanil Glucuronide (AM6 Glucuronide); Amiodarone; Carboxylamiodarone (M12); Carboxylamiodarone Glucuronide (M19); Amiodarone Glucuronide (M16); 4-Aminobenzoylglycine; 4-Aminobenzoylglycine Glucuronide; Oxidation Product Of M3 M6; Amantadine M6 Glucuronide; 7-Amino Nitrozepam; L-arabinose; Arbutin; L-arginine; L-asparagine; arsenite; arsenate; L-aspartate; atorvastatin-acid; atorvastatin-acyl-glucuronide / G2; atorvastatin-ether-glucuronide -G1; atorvastatin-lactone; atorvastatin-lactone-ether-glucuronide / G3; (Bis-(P-Hydroxyphenyl)-Pyridyl-2-Methane; Bis-(P-Hydroxy-Phenyl)-Pyridyl-2-Methane Glucuronide; BILR 355; BILR M10; BILR M12; BILR M14.
Boundary reactions, extracellular space, both ways: BILR M15; BILR M16; BILR M7; Bosentan; Bosentan Glucuronide; Biotin; Butyrate; butanesulfonate; benzoate; Benzoic Acid Glucuronide; Benzamide; calcium(2+); S-carboxy ibuprofen; S-carboxy ibuprofen glucuronide; Cob(I)alamin; Cob(II)alamin; Carbamazepine; Carbamazepine Glucuronide; Cadmium; CD6168; CD6168 Glucuronide; L-cysteinylglycine; Chloramphenicol; Chloramphenicol 3-Glucuronide; Choline; Cholate; Citrate; Chloride; Celecoxib; Carboxycelecoxib; Carboxycelecoxib Glucuronide; Celecoxib Glucuronide; Clopidogrel Carboxylic Acid; Clopidogrel Acyl-Beta-D-Glucuronide; Carbon dioxide; Co2+; L-Carnitine; cerivastatin-M1; cerivastatin-M23; cytosine; crotonobetaine; Cu2+; cerivastatin-M1-glucuronide; cerivastatin-M23-glucuronide; Cyanate; Cytidine; Clonazepam; Deaminated Amiodarone (M5); Deaminated Amiodarone Glucuronide (M14); 2-deoxyadenosine; Diclofenac; Diclofenac Acyl Glucuronide; Deoxycytidine; Di-N-Desethylamiodarone (DDEA); Di-N-Desethylamiodarone Glucuronide Conjugate (DDEA_Glc); Desmethylastemizole; Desmethylastemozole Glucuronide; Gemcitabine; 2,2-Difluorodeoxyuridine; Deoxyguanosine; 2,3-dihydroxicinnamic acid; 3-(2,3-Dihydroxyphenyl)propanoate; Digoxin; Digoxin 16-Glucuronide; Deoxyinosine; Deleobuvir; Deleobuvir Glucuronide; Dimethylamine; Dimethyl sulfide; Dimethyl sulfoxide; 5-O-Desmethyl Donepezil; 6-O-Desmethyldonepezil; Donepezil Metabolite M11; Donepezil Metabolite M12; Donepezil Metabolite M13; Donepezil Metabolite M14; Donepezil Metabolite M9; Etravarine Dihydroxylated (M4, M5, M6); Etravarine Dihydroxylated Glucuronide; Dihydroxyvoriconazole; Dihydroxyvoriconazole Glucuronide; 2-deoxy-D-ribose; Deoxyuridine; Dextrorphan; Dextrorphan O-Glucuronide; Efavirenz; Efavirenz Glucuronide; Eltrombopag; Eltrombopag Glucuronide (M2); Eltrombopag M3 (Glucuronide Conjugate); Eltrombopag M4 (Glucuronide Conjugate); Estradiol c; 17beta-estradiol 3-glucosiduronic acid; Estriol c; 16-Glucuronide-estriol; Estrone cytosol; estrone 3-glucosiduronic acid; Ethanolamine; ethanesulfonate; Ethanol; Ezetimibe; Ezetimibe Glucuronide; formaldehyde; 5-Fluorocytosine; Fe2+; Fe3+; Ferrichrome; Folate; Formate; D-Fructose; D-Fructuronate; L-Fucose 1-phosphate; L-fucose; Fumarate; fluvastatin; fluvstatin-glucuronide; des-isopropyl-dihydro-fluvastatin-tetranor; des-isopropyl-dihydro-fluvastatin-tetranor-glucuronide; D-Glucose 6-phosphate; D-Galactose; D-Galactarate; D-Galactonate; galactitol; D-Galacturonate; D-Glucosamine; gamma-butyrobetaine; glucuronide-conjugate of 3-methoxy-acetaminophen; D-glucose; D-gluconate; D-glucarate(2-); D-glucuronate; L-glutamine; Galantamine; Galantamine Glucuronide; L-glutamate; Glycine; Glycyl-L-asparagine; Glycyl-L-aspartate; glycine betaine; Glycerol; Glycerol 3-phosphate; glycolate; Gly-Cys; Glycyl-L-glutamine; Glycyl-L-glutamate; Glycylleucine; Glycyl-L-methionine; Glycylphenylalanine; Glycylproline; Glycyl-L-tyrosine.
Boundary reactions, extracellular space, both ways: Gemfibrozil; Gemfibrozil 1-O-Beta-Glucuronide; Gemfibrozil M1 (4-Ring Hydroxylated Metabolite); Gemfibrozil M2 (Benzyl Alcohol Metabolite); Gemfibrozil M3 (Benzoic Acid Metabolite); M3 Glucuronide; M2 Glucuronide; M1 Glucuronide; Guanosine; glucuronide-thiomethyl-acetaminophen conjugate; proton; Hydrogen; Water; Hexadecanoate (n-C16:0); hexanesulfonate; Hg2+; L-histidine; Hesperetin; Hesperetin 3,7-Diglucuronide; Hesperetin 3-O-Glucuronide (Aglycone Of Hesperidin); Hesperetin 3-O-Sulfate; Hesperetin 3-O-Glucuronide 7-Sulfate; Hesperetin 7-O-Glucuronide (Aglycone Of Hesperidin); Hesperetin 7-O-Sulfate; Hesperetin 7-O-Glucuronide 3-Sulfate; Hypoxanthine; ibuprofen-S; ibuprofen acyl glucuronide; L-Idonate; L-isoleucine; Indomethacin; Indomethacin Glucuronide; indole-3-acetate; Indole; Inosine; Indinavir; Indanyl Glucuronide M1; Isethionic acid; Isoniazid; Isosorbide 5-Mononitrate; Isosorbide 5-Mononitrate 2-Beta-D-Glucuronide; potassium; Ketoprofen (2-(3-Benzoylphenyl)Propionic Acid); Ketoprofen Glucuronide; D-lactate; L-lactate; Lactulose; Lactose; L-leucine; Losartan-E3174/ losartan-M6; Losartan; Losartan-N1-glucuronide; Losartan-M4 (glucuronide derivative); Losartan-N2-glucuronide / Losartan-M7; L-lysine; L-malate; Maltose; Maltohexaose; maltotriose; D-Mannose; D-Mannose 6-phosphate; mannotriose (beta-1,4); Midazolam; Midazolam Glucuronide; Midazolam-Glucuronide; Melibiose; methanol; D-Methionine; L-methionine; L-methionyl-L-alanine; L-methionine-R-sulfoxide; L-Methionine Sulfoxide; magnesium; Misonidazole; Misonidazole Glucuronide; Mn2+; D-Mannitol; 3-(n-Morpholino)Propanesulfonic Acid; Menaquinone 7; Menaquinone 8; Morphine; Morphine 3-Glucuronide; Morphine 6-Glucuronide; methanesulfonate; Metronidazole; Metronidazole Beta-D-Glucuronide; Sodium; Nicotinate; Nicotinamide; Nitrosochloramphenicol; Ammonium; NMN; Nitrite; Nitrate; Nisoldipine (M5); Nisoldipine (M5) Glucuronide; Norverapamil; Norverapamil Glucuronide; Nitrazepam, Benzalin, Neozepam; O2; octadecanoate (n-C18:0); O-Desmethylepigalantamine; O-Desmethylepigalantamine Glucuronide; O-Desmethylgalantamine; O-Desmethylgalantamine Glucuronide; Etravarine Monohydroxylated (M1, M2, M3); Etravarine Monohydroxylated Glucuronide (M7); P-Hydroxyphenobarbital; Phenobarbital O-Glucuronide; Ornithine; phenylacetate; Lead; p-Cresol; L-phenylalanine; Protoheme; p-hydroxyphenylpropionic acid; 3-(3-Hydroxyphenyl)Propionate Glucuronide; Phenacetin Glucuronide; hydrogenphosphate; Pimelate; (R)-Pantothenate; Propionate; Diphosphate; Phenylpropanoate; L-proline; Probenecid; Probenecid Acyl Beta-D-Glucuronide; Prontosil; Prontosil Glucuronide; Propranolol; Propranolol Glucuronide; Paroxetine Mi; Paroxetine Mii; Paroxetine Mii Glucuronide; Paroxetine Mi Glucuronide; Putrescine; pitavastatin; pitavastatin-glucuronide; pravastatin; pravastatin glucuronide; Pyridoxamine; Pyridoxal; Pyridoxine; Ubiquinone-8; R406; Lactam N-Glucuronide Of R406; R529; Glucuronide R529; R788 (Fostamatinib); Regorafenib.
Boundary reactions, extracellular space, both ways: regorafenib-N-ß-glucuronide; Repaglinide; Repaglinide Acyl-Beta-D-Glucuronide; D-ribose; Riboflavin; L-Rhamnose; SKF 104557 (N-Despropyl Ropinirole); SKF 104557 Carbamyl Glucuronide; SKF 96990; SKF 96990 Glucuronide; Hydroxy Ropinirole; SKF 89124 Glucuronide; rosuvastatin; rosuvastatin-glucuronide; Salicin; Sb-611855 (Intermediate Of M3); Sb_Y (Intermediate Of M4); D-glucitol; SCH 488128; SCH 57871; SCH 57871 Glucuronide; selenate; selenite; D-serine; L-serine; Nw 1689 (N-Dealkylated Safinamide); Nw 1689 Acyl Glucuronide; Sulfathiazole; Sulfathiazole Glucuronide; Siroheme; simvastatin-acyl-glucuronide; 2-Sulfamoylacetylphenol; 2-Sulfamoylacetylphenol Glucuronide; simvastatin dihydroxy acid form; SN-38; SN38 glucuronide; sulfate; Spermidine; Sulfinpyrazone; Sulfinpyrazone Glucuronide; Sulfinpyrazone Sulfone; Sulfinpyrazone Sulfone Glucuronide; Sitagliptin; Sitagliptin M3 (Ether Glucuronide Conjugate Of A Hydroxylated Derivative); Sitagliptin M4 (N-Carbomyl Glucuronide Conjugate); Succinate; Sucrose; sulfoacetate; D-Tagaturonate; N-(2-Methyl-3-Chlorophenyl)-Anthranilic Acid; Taurine; Troglitazone; Troglitazone Glucuronide; 5,6,7,8-Tetrahydrofolate; Thiamin; L-threonine; thiomethyl-sulphoxide-conjugate-acetaminophen; Thymidine; Tolfenamic Acid; Tolfenamic Acid 1A; Tolfenamic Acid 1B; Tolfenamic Acid 1X; Tolfenamic Acid 2; Tolfenamic Acid 2A; Tolfenamic Acid 3; Tolfenamic Acid 4; N-(2-Hydroxymethyl-3-Chlorophenyl)-Anthranilic Acid; N-(2-Hydroxymethyl-3-Chloro-4-Hydroxyphenyl)-Anthranilic Acid; N-(2-Formyl-3-Chlorophenyl) Anthranilic Acid; N-(2-Methyl-3- Chloro-4-Hydroxyphenyl)-Anthranilic Acid; Tolfenamic Acid M4A; N-(2-Methyl-3-Chloro-5-Hydroxyphenyl)-Anthranilic Acid; Tolfenamic Acid M5A; Tolfenamic Acid M5B; N-(2-Carboxy-3-Chlorophenyl)-Anthranilic Acid; N-(2-Methyl-3-Chloro-4-Metoxyphenyl)-Anthranilic Acid; Telmisartan; Telmisartan Glucuronide; trimethylamine; thiomethyl-conjugate-acetaminophen; Trimethylamine N-oxide; Tolcapone; Tolcapone N-Acetyl Amino Metabolite; Tolcapone N-Acetyl Amino Glucuronide; Tolcapone Amine Derivative; Tolcapone Amine Glucuronide; Tolcapone 3-Beta-D-Glucuronide; Tempol 1-O-Glucuronide And 4-O-Glucoside; Tempol 4-O-Glucoside; Tempol 4-O-Glucuronide; Tempol Hydroxylamine; Trehalose; L-tryptophan; thiomethyl-sulphoxide-acetaminophen-glucuronide; thiosulfate(2-); tetradecanoate (n-C14:0); L-tyrosine; uracil; Urea; Uridine; L-valine; Xanthine; xanthosine; aldehydo-D-xylose; Zinc.